Pathway: Biosynthesis of amino acids - Desulfohalobium retbaense
KEGG pathway drt01230
Organism: Desulfohalobium retbaense (Prokaryotes > Bacteria > Thermodesulfobacteriota > Desulfohalobium)
Derived from the reference map by orthology, which does not show that the pathway is active here.
Class: Pathway map

## Valine/isoleucine biosynthesis, pyruvate => valine / 2-oxobutanoate => isoleucine (module M00019, complete in this genome)
1) Pyruvate => (S)-2-Acetolactate. (S)-2-Acetolactate + CO2 <=> 2 Pyruvate (R00226, EC 2.2.1.6). Catalysed by acetolactate synthase I/II/III large subunit: Dret_1662; acetolactate synthase I/III small subunit: Dret_1661.
2) (S)-2-Acetolactate <=> 3-Hydroxy-3-methyl-2-oxobutanoic acid (R05071, EC 1.1.1.86). Catalysed by ketol-acid reductoisomerase: Dret_1660.
3) 3-Hydroxy-3-methyl-2-oxobutanoic acid => (R)-2,3-Dihydroxy-3-methylbutanoate. (R)-2,3-Dihydroxy-3-methylbutanoate + NADP+ <=> 3-Hydroxy-3-methyl-2-oxobutanoic acid + NADPH + H+ (R04440, EC 1.1.1.86). Catalysed by ketol-acid reductoisomerase: Dret_1660.
Alternative to steps 2-3: (S)-2-Acetolactate => (R)-2,3-Dihydroxy-3-methylbutanoate. (R)-2,3-Dihydroxy-3-methylbutanoate + NADP+ <=> (S)-2-Acetolactate + NADPH + H+ (R04439, EC 1.1.1.86). Catalysed by ketol-acid reductoisomerase: Dret_1660.
4) (R)-2,3-Dihydroxy-3-methylbutanoate => 3-Methyl-2-oxobutanoic acid. (R)-2,3-Dihydroxy-3-methylbutanoate <=> 3-Methyl-2-oxobutanoic acid + H2O (R04441, EC 4.2.1.9). Catalysed by dihydroxy-acid dehydratase: Dret_0009.
5) 3-Methyl-2-oxobutanoic acid <=> L-Valine. L-Valine + 2-Oxoglutarate <=> 3-Methyl-2-oxobutanoic acid + L-Glutamate (R01214, EC 2.6.1.42). Catalysed by branched-chain amino acid aminotransferase: Dret_0505, Dret_1107.
6) New starting compound: 2-Oxobutanoate => (S)-2-Aceto-2-hydroxybutanoate. Pyruvate + 2-Oxobutanoate <=> (S)-2-Aceto-2-hydroxybutanoate + CO2 (R08648, EC 2.2.1.6). Catalysed by acetolactate synthase I/II/III large subunit: Dret_1662; acetolactate synthase I/III small subunit: Dret_1661.
7) (S)-2-Aceto-2-hydroxybutanoate <=> (R)-3-Hydroxy-3-methyl-2-oxopentanoate (R05069, EC 1.1.1.86). Catalysed by ketol-acid reductoisomerase: Dret_1660.
8) (R)-3-Hydroxy-3-methyl-2-oxopentanoate => (R)-2,3-Dihydroxy-3-methylpentanoate. (R)-2,3-Dihydroxy-3-methylpentanoate + NADP+ <=> (R)-3-Hydroxy-3-methyl-2-oxopentanoate + NADPH + H+ (R05068, EC 1.1.1.86). Catalysed by ketol-acid reductoisomerase: Dret_1660.
9) (R)-2,3-Dihydroxy-3-methylpentanoate => (S)-3-Methyl-2-oxopentanoic acid. (R)-2,3-Dihydroxy-3-methylpentanoate <=> (S)-3-Methyl-2-oxopentanoic acid + H2O (R05070, EC 4.2.1.9). Catalysed by dihydroxy-acid dehydratase: Dret_0009.
10) (S)-3-Methyl-2-oxopentanoic acid <=> L-Isoleucine. L-Isoleucine + 2-Oxoglutarate <=> (S)-3-Methyl-2-oxopentanoic acid + L-Glutamate (R02199, EC 2.6.1.42). Catalysed by branched-chain amino acid aminotransferase: Dret_0505, Dret_1107.

## Lysine biosynthesis, DAP aminotransferase pathway, aspartate => lysine (module M00527, complete in this genome)
1) L-Aspartate => 4-Phospho-L-aspartate. ATP + L-Aspartate <=> ADP + 4-Phospho-L-aspartate (R00480, EC 2.7.2.4). Catalysed by aspartate kinase: Dret_1705.
2) 4-Phospho-L-aspartate => L-Aspartate 4-semialdehyde. L-Aspartate 4-semialdehyde + Orthophosphate + NADP+ <=> 4-Phospho-L-aspartate + NADPH + H+ (R02291, EC 1.2.1.11). Catalysed by aspartate-semialdehyde dehydrogenase: Dret_1106.
3) L-Aspartate 4-semialdehyde => (2S,4S)-4-Hydroxy-2,3,4,5-tetrahydrodipicolinate. L-Aspartate 4-semialdehyde + Pyruvate <=> (2S,4S)-4-Hydroxy-2,3,4,5-tetrahydrodipicolinate + H2O (R10147, EC 4.3.3.7). Catalysed by 4-hydroxy-tetrahydrodipicolinate synthase: Dret_1874.
4) (2S,4S)-4-Hydroxy-2,3,4,5-tetrahydrodipicolinate => 2,3,4,5-Tetrahydrodipicolinate. 2,3,4,5-Tetrahydrodipicolinate + NAD+ + H2O <=> (2S,4S)-4-Hydroxy-2,3,4,5-tetrahydrodipicolinate + NADH + H+ (R04198, EC 1.17.1.8). Catalysed by 4-hydroxy-tetrahydrodipicolinate reductase: Dret_0803. Alternatively: 2,3,4,5-Tetrahydrodipicolinate + NADP+ + H2O <=> (2S,4S)-4-Hydroxy-2,3,4,5-tetrahydrodipicolinate + NADPH + H+ (R04199, EC 1.17.1.8). Catalysed by 4-hydroxy-tetrahydrodipicolinate reductase: Dret_0803.
5) 2,3,4,5-Tetrahydrodipicolinate => LL-2,6-Diaminoheptanedioate. LL-2,6-Diaminoheptanedioate + 2-Oxoglutarate <=> 2,3,4,5-Tetrahydrodipicolinate + L-Glutamate + H2O (R07613, EC 2.6.1.83). Catalysed by LL-diaminopimelate aminotransferase: Dret_1351.
6) LL-2,6-Diaminoheptanedioate <=> meso-2,6-Diaminoheptanedioate (R02735, EC 5.1.1.7). Catalysed by diaminopimelate epimerase: Dret_1873.
7) meso-2,6-Diaminoheptanedioate => L-Lysine. meso-2,6-Diaminoheptanedioate <=> L-Lysine + CO2 (R00451, EC 4.1.1.20). Catalysed by diaminopimelate decarboxylase: Dret_1337.

## Tryptophan biosynthesis, chorismate => tryptophan (module M00023, complete in this genome)
1) Chorismate => Anthranilate. Chorismate + Ammonia <=> Anthranilate + Pyruvate + H2O (R00985, EC 4.1.3.27). Catalysed by anthranilate synthase component I: Dret_0119; anthranilate synthase component II: Dret_0120. Alternatively: Chorismate + L-Glutamine <=> Anthranilate + Pyruvate + L-Glutamate (R00986, EC 4.1.3.27). Catalysed by anthranilate synthase component I: Dret_0119; anthranilate synthase component II: Dret_0120.
2) Anthranilate => N-(5-Phospho-D-ribosyl)anthranilate. N-(5-Phospho-D-ribosyl)anthranilate + Diphosphate <=> Anthranilate + 5-Phospho-alpha-D-ribose 1-diphosphate (R01073, EC 2.4.2.18). Catalysed by anthranilate phosphoribosyltransferase: Dret_0121.
3) N-(5-Phospho-D-ribosyl)anthranilate <=> 1-(2-Carboxyphenylamino)-1-deoxy-D-ribulose 5-phosphate (R03509, EC 5.3.1.24). Catalysed by phosphoribosylanthranilate isomerase: Dret_0123, Dret_0255.
4) 1-(2-Carboxyphenylamino)-1-deoxy-D-ribulose 5-phosphate => Indoleglycerol phosphate. 1-(2-Carboxyphenylamino)-1-deoxy-D-ribulose 5-phosphate <=> Indoleglycerol phosphate + CO2 + H2O (R03508, EC 4.1.1.48). Catalysed by indole-3-glycerol phosphate synthase: Dret_0122.
5) Indoleglycerol phosphate => L-Tryptophan. L-Serine + Indoleglycerol phosphate <=> L-Tryptophan + D-Glyceraldehyde 3-phosphate + H2O (R02722, EC 4.2.1.20). Catalysed by tryptophan synthase alpha chain: Dret_0125; tryptophan synthase beta chain: Dret_0124, Dret_0798.

## Glycolysis, core module involving three-carbon compounds (module M00002, complete in this genome)
1) Glycerone phosphate <=> D-Glyceraldehyde 3-phosphate. D-Glyceraldehyde 3-phosphate <=> Glycerone phosphate (R01015, EC 5.3.1.1). Catalysed by triosephosphate isomerase (TIM): Dret_1549.
2) D-Glyceraldehyde 3-phosphate <=> 3-Phospho-D-glyceroyl phosphate. D-Glyceraldehyde 3-phosphate + Orthophosphate + NAD+ <=> 3-Phospho-D-glyceroyl phosphate + NADH + H+ (R01061, EC 1.2.1.12). Catalysed by glyceraldehyde 3-phosphate dehydrogenase (phosphorylating): Dret_0340, Dret_1397.
3) 3-Phospho-D-glyceroyl phosphate <=> 3-Phospho-D-glycerate. ATP + 3-Phospho-D-glycerate <=> ADP + 3-Phospho-D-glyceroyl phosphate (R01512, EC 2.7.2.3). Catalysed by phosphoglycerate kinase: Dret_1551.
4) 3-Phospho-D-glycerate <=> 2-Phospho-D-glycerate. 2-Phospho-D-glycerate <=> 3-Phospho-D-glycerate (R01518, EC 5.4.2.11, 5.4.2.12). Catalysed by 2,3-bisphosphoglycerate-dependent phosphoglycerate mutase: Dret_0773; 2,3-bisphosphoglycerate-independent phosphoglycerate mutase: Dret_1141; 2,3-bisphosphoglycerate-independent phosphoglycerate mutase: Dret_1930.
5) 2-Phospho-D-glycerate <=> Phosphoenolpyruvate. 2-Phospho-D-glycerate <=> Phosphoenolpyruvate + H2O (R00658, EC 4.2.1.11). Catalysed by enolase 1/2/3: Dret_0451.
6) Phosphoenolpyruvate => Pyruvate. ATP + Pyruvate <=> ADP + Phosphoenolpyruvate (R00200, EC 2.7.1.40). Catalysed by pyruvate kinase: Dret_2252.

## Ornithine biosynthesis, glutamate => ornithine (module M00028, complete in this genome)
1) L-Glutamate => N-Acetyl-L-glutamate. Acetyl-CoA + L-Glutamate <=> CoA + N-Acetyl-L-glutamate (R00259, EC 2.3.1.1). Catalysed by amino-acid N-acetyltransferase: Dret_0861, Dret_1482; glutamate N-acetyltransferase / amino-acid N-acetyltransferase: Dret_2010.
2) N-Acetyl-L-glutamate => N-Acetyl-L-glutamate 5-phosphate. ATP + N-Acetyl-L-glutamate <=> ADP + N-Acetyl-L-glutamate 5-phosphate (R02649, EC 2.7.2.8). Catalysed by acetylglutamate kinase: Dret_0550.
3) N-Acetyl-L-glutamate 5-phosphate => N-Acetyl-L-glutamate 5-semialdehyde. N-Acetyl-L-glutamate 5-semialdehyde + Orthophosphate + NADP+ <=> N-Acetyl-L-glutamate 5-phosphate + NADPH + H+ (R03443, EC 1.2.1.38). Catalysed by N-acetyl-gamma-glutamyl-phosphate reductase: Dret_2407.
4) N-Acetyl-L-glutamate 5-semialdehyde => N-Acetylornithine. N-Acetylornithine + 2-Oxoglutarate <=> N-Acetyl-L-glutamate 5-semialdehyde + L-Glutamate (R02283, EC 2.6.1.11). Catalysed by acetylornithine/N-succinyldiaminopimelate aminotransferase: Dret_2151.
5) N-Acetylornithine => L-Ornithine. N-Acetylornithine + L-Glutamate <=> L-Ornithine + N-Acetyl-L-glutamate (R02282, EC 2.3.1.35). Catalysed by glutamate N-acetyltransferase / amino-acid N-acetyltransferase: Dret_2010.

## Pentose phosphate pathway, non-oxidative phase, fructose-6P => ribose-5P (module M00007, complete in this genome)
1) D-Fructose 6-phosphate + D-Glyceraldehyde 3-phosphate <=> D-Erythrose 4-phosphate + D-Xylulose 5-phosphate (R01067, EC 2.2.1.1). Catalysed by transketolase: Dret_0851, Dret_1750.
2) D-Erythrose 4-phosphate + D-Fructose 6-phosphate <=> Sedoheptulose 7-phosphate + D-Glyceraldehyde 3-phosphate. Sedoheptulose 7-phosphate + D-Glyceraldehyde 3-phosphate <=> D-Erythrose 4-phosphate + D-Fructose 6-phosphate (R08575, EC 2.2.1.2). Catalysed by transaldolase: Dret_1350.
3) Sedoheptulose 7-phosphate + D-Glyceraldehyde 3-phosphate <=> D-Ribose 5-phosphate + D-Xylulose 5-phosphate (R01641, EC 2.2.1.1). Catalysed by transketolase: Dret_0851, Dret_1750.
4) D-Xylulose 5-phosphate <=> D-Ribulose 5-phosphate. D-Ribulose 5-phosphate <=> D-Xylulose 5-phosphate (R01529, EC 5.1.3.1). Catalysed by ribulose-phosphate 3-epimerase: Dret_1957.
5) D-Ribulose 5-phosphate <=> D-Ribose 5-phosphate. D-Ribose 5-phosphate <=> D-Ribulose 5-phosphate (R01056, EC 5.3.1.6). Catalysed by ribose 5-phosphate isomerase B: Dret_0852.

## Citrate cycle, first carbon oxidation, oxaloacetate => 2-oxoglutarate (module M00010, complete in this genome)
1) Oxaloacetate + Acetyl-CoA => Citrate. Citrate + CoA <=> Acetyl-CoA + H2O + Oxaloacetate (R00351, EC 2.3.3.3). Catalysed by citrate (Re)-synthase: Dret_2092.
2) Citrate => Isocitrate. Citrate <=> cis-Aconitate + H2O (R01325, EC 4.2.1.3). Catalysed by aconitate hydratase: Dret_1771. Then: Isocitrate <=> cis-Aconitate + H2O (R01900, EC 4.2.1.3). Catalysed by aconitate hydratase: Dret_1771. Alternatively: Citrate <=> Isocitrate (R01324, EC 4.2.1.3). Catalysed by aconitate hydratase: Dret_1771.
3) Isocitrate => 2-Oxoglutarate. Isocitrate + NADP+ <=> Oxalosuccinate + NADPH + H+ (R01899, EC 1.1.1.42). Catalysed by isocitrate dehydrogenase: Dret_0439. Then: Oxalosuccinate <=> 2-Oxoglutarate + CO2 (R00268, EC 1.1.1.42). Catalysed by isocitrate dehydrogenase: Dret_0439. Alternatively: Isocitrate + NADP+ <=> 2-Oxoglutarate + CO2 + NADPH + H+ (R00267, EC 1.1.1.42). Catalysed by isocitrate dehydrogenase: Dret_0439.

## Proline biosynthesis, glutamate => proline (module M00015, complete in this genome)
1) L-Glutamate => L-Glutamyl 5-phosphate. ATP + L-Glutamate <=> ADP + L-Glutamyl 5-phosphate (R00239, EC 2.7.2.11). Catalysed by glutamate 5-kinase: Dret_2179.
2) L-Glutamyl 5-phosphate => L-Glutamate 5-semialdehyde. L-Glutamate 5-semialdehyde + Orthophosphate + NADP+ <=> L-Glutamyl 5-phosphate + NADPH + H+ (R03313, EC 1.2.1.41). Catalysed by glutamate-5-semialdehyde dehydrogenase: Dret_0781.
3) L-Glutamate 5-semialdehyde => (S)-1-Pyrroline-5-carboxylate. L-Glutamate 5-semialdehyde <=> (S)-1-Pyrroline-5-carboxylate + H2O (R03314). Non-enzymatic.
4) (S)-1-Pyrroline-5-carboxylate => L-Proline. L-Proline + NADP+ <=> (S)-1-Pyrroline-5-carboxylate + NADPH + H+ (R01251, EC 1.5.1.2). Catalysed by pyrroline-5-carboxylate reductase: Dret_2165.

## Arginine biosynthesis, ornithine => arginine (module M00844, complete in this genome)
1) Carbamoyl phosphate + L-Ornithine => L-Citrulline. Carbamoyl phosphate + L-Ornithine <=> Orthophosphate + L-Citrulline (R01398, EC 2.1.3.3). Catalysed by ornithine carbamoyltransferase: Dret_1731.
2) L-Citrulline + L-Aspartate => N-(L-Arginino)succinate. ATP + L-Citrulline + L-Aspartate <=> AMP + Diphosphate + N-(L-Arginino)succinate (R01954, EC 6.3.4.5). Catalysed by argininosuccinate synthase: Dret_1729.
3) N-(L-Arginino)succinate => L-Arginine + Fumarate. N-(L-Arginino)succinate <=> Fumarate + L-Arginine (R01086, EC 4.3.2.1). Catalysed by argininosuccinate lyase: Dret_1728.

## Cysteine biosynthesis, serine => cysteine (module M00021, complete in this genome)
1) L-Serine => O-Acetyl-L-serine. L-Serine + Acetyl-CoA <=> O-Acetyl-L-serine + CoA (R00586, EC 2.3.1.30). Catalysed by serine O-acetyltransferase: Dret_1383.
2) O-Acetyl-L-serine + Hydrogen sulfide => L-Cysteine. O-Acetyl-L-serine + Hydrogen sulfide <=> L-Cysteine + Acetate (R00897, EC 2.5.1.47). Catalysed by cysteine synthase: Dret_1385.

## Lysine biosynthesis, succinyl-DAP pathway, aspartate => lysine (module M00016, partly present)
1) L-Aspartate => 4-Phospho-L-aspartate. Reaction R00480 (Dret_1705), as in step 1 of module M00527.
2) 4-Phospho-L-aspartate => L-Aspartate 4-semialdehyde. Reaction R02291 (Dret_1106), as in step 2 of module M00527.
3) L-Aspartate 4-semialdehyde => (2S,4S)-4-Hydroxy-2,3,4,5-tetrahydrodipicolinate. Reaction R10147 (Dret_1874), as in step 3 of module M00527.
4) (2S,4S)-4-Hydroxy-2,3,4,5-tetrahydrodipicolinate => 2,3,4,5-Tetrahydrodipicolinate. Reaction R04198 (Dret_0803), as in step 4 of module M00527. Alternatively: Reaction R04199 (Dret_0803), as in step 4 of module M00527.
5) 2,3,4,5-Tetrahydrodipicolinate => N-Succinyl-2-L-amino-6-oxoheptanedioate. Reaction R04365. No gene is listed for this step.
6) N-Succinyl-2-L-amino-6-oxoheptanedioate => N-Succinyl-LL-2,6-diaminoheptanedioate. N-Succinyl-LL-2,6-diaminoheptanedioate + 2-Oxoglutarate <=> N-Succinyl-2-L-amino-6-oxoheptanedioate + L-Glutamate (R04475, EC 2.6.1.17). Catalysed by acetylornithine/N-succinyldiaminopimelate aminotransferase: Dret_2151.
7) N-Succinyl-LL-2,6-diaminoheptanedioate => LL-2,6-Diaminoheptanedioate. N-Succinyl-LL-2,6-diaminoheptanedioate + H2O <=> Succinate + LL-2,6-Diaminoheptanedioate (R02734, EC 3.5.1.18). Catalysed by succinyl-diaminopimelate desuccinylase: Dret_1865.
8) LL-2,6-Diaminoheptanedioate => meso-2,6-Diaminoheptanedioate. Reaction R02735 (Dret_1873), as in step 6 of module M00527.
9) meso-2,6-Diaminoheptanedioate => L-Lysine. Reaction R00451 (Dret_1337), as in step 7 of module M00527.

## Histidine biosynthesis, PRPP => histidine (module M00026, partly present)
1) 5-Phospho-alpha-D-ribose 1-diphosphate => 1-(5-Phospho-D-ribosyl)-ATP. 1-(5-Phospho-D-ribosyl)-ATP + Diphosphate <=> ATP + 5-Phospho-alpha-D-ribose 1-diphosphate (R01071, EC 2.4.2.17). Catalysed by ATP phosphoribosyltransferase: Dret_2245.
2) 1-(5-Phospho-D-ribosyl)-ATP => Phosphoribosyl-AMP. Reaction R04035. No gene is listed for this step.
3) Phosphoribosyl-AMP => 5-(5-Phospho-D-ribosylaminoformimino)-1-(5-phosphoribosyl)-imidazole-4-carboxamide. Phosphoribosyl-AMP + H2O <=> 5-(5-Phospho-D-ribosylaminoformimino)-1-(5-phosphoribosyl)-imidazole-4-carboxamide (R04037, EC 3.5.4.19). Catalysed by phosphoribosyl-AMP cyclohydrolase: Dret_2244.
4) 5-(5-Phospho-D-ribosylaminoformimino)-1-(5-phosphoribosyl)-imidazole-4-carboxamide <=> N-(5'-Phospho-D-1'-ribulosylformimino)-5-amino-1-(5''-phospho-D-ribosyl)-4-imidazolecarboxamide (R04640, EC 5.3.1.16). Catalysed by phosphoribosylformimino-5-aminoimidazole carboxamide ribotide isomerase: Dret_0994.
5) N-(5'-Phospho-D-1'-ribulosylformimino)-5-amino-1-(5''-phospho-D-ribosyl)-4-imidazolecarboxamide => D-erythro-1-(Imidazol-4-yl)glycerol 3-phosphate. N-(5'-Phospho-D-1'-ribulosylformimino)-5-amino-1-(5''-phospho-D-ribosyl)-4-imidazolecarboxamide + L-Glutamine <=> D-erythro-1-(Imidazol-4-yl)glycerol 3-phosphate + 1-(5'-Phosphoribosyl)-5-amino-4-imidazolecarboxamide + L-Glutamate (R04558, EC 4.3.2.10). Catalysed by imidazole glycerol-phosphate synthase subunit HisF: Dret_1084; imidazole glycerol-phosphate synthase subunit HisH: Dret_1085.
6) D-erythro-1-(Imidazol-4-yl)glycerol 3-phosphate => 3-(Imidazol-4-yl)-2-oxopropyl phosphate. D-erythro-1-(Imidazol-4-yl)glycerol 3-phosphate <=> 3-(Imidazol-4-yl)-2-oxopropyl phosphate + H2O (R03457, EC 4.2.1.19). Catalysed by imidazoleglycerol-phosphate dehydratase: Dret_0992.
7) 3-(Imidazol-4-yl)-2-oxopropyl phosphate => L-Histidinol phosphate. L-Histidinol phosphate + 2-Oxoglutarate <=> 3-(Imidazol-4-yl)-2-oxopropyl phosphate + L-Glutamate (R03243, EC 2.6.1.9). Catalysed by histidinol-phosphate aminotransferase: Dret_2197.
8) L-Histidinol phosphate => L-Histidinol. Reaction R03013. No gene is listed for this step.
9) L-Histidinol => L-Histidinal. L-Histidinol + NAD+ <=> L-Histidinal + NADH + H+ (R03012, EC 1.1.1.23). Catalysed by histidinol dehydrogenase: Dret_1370.
10) L-Histidinal => L-Histidine. L-Histidinal + H2O + NAD+ <=> L-Histidine + NADH + H+ (R01163, EC 1.1.1.23). Catalysed by histidinol dehydrogenase: Dret_1370.

## Methionine biosynthesis, aspartate => homoserine => methionine (module M00017, partly present)
1) L-Aspartate => 4-Phospho-L-aspartate. Reaction R00480 (Dret_1705), as in step 1 of module M00527.
2) 4-Phospho-L-aspartate => L-Aspartate 4-semialdehyde. Reaction R02291 (Dret_1106), as in step 2 of module M00527.
3) L-Aspartate 4-semialdehyde => L-Homoserine. L-Homoserine + NAD+ <=> L-Aspartate 4-semialdehyde + NADH + H+ (R01773, EC 1.1.1.3). Catalysed by homoserine dehydrogenase: Dret_1929. Alternatively: L-Homoserine + NADP+ <=> L-Aspartate 4-semialdehyde + NADPH + H+ (R01775, EC 1.1.1.3). Catalysed by homoserine dehydrogenase: Dret_1929.
4) L-Homoserine => O-Succinyl-L-homoserine. Reaction R01777. No gene is listed for this step.
5) O-Succinyl-L-homoserine => L-Cystathionine. Reaction R03260. No gene is listed for this step.
6) From the product of step 3: L-Homoserine => O-Phospho-L-homoserine. Reaction R01771. No gene is listed for this step.
7) O-Phospho-L-homoserine => L-Cystathionine. Reaction R13363. No gene is listed for this step.
8) L-Cystathionine => L-Homocysteine. Reaction R01286. No gene is listed for this step.
9) L-Homocysteine => L-Methionine. 5-Methyltetrahydrofolate + L-Homocysteine <=> Tetrahydrofolate + L-Methionine (R00946, EC 2.1.1.13). Catalysed by 5-methyltetrahydrofolate--homocysteine methyltransferase: Dret_0859.

## Shikimate pathway, phosphoenolpyruvate + erythrose-4P => chorismate (module M00022, partly present)
1) Phosphoenolpyruvate + D-Erythrose 4-phosphate => 2-Dehydro-3-deoxy-D-arabino-heptonate 7-phosphate. Reaction R01826. No gene is listed for this step.
2) 2-Dehydro-3-deoxy-D-arabino-heptonate 7-phosphate => 3-Dehydroquinate. Reaction R03083. No gene is listed for this step.
3) 3-Dehydroquinate => 3-Dehydroshikimate. 3-Dehydroquinate <=> 3-Dehydroshikimate + H2O (R03084, EC 4.2.1.10). Catalysed by 3-dehydroquinate dehydratase II: Dret_1300.
4) 3-Dehydroshikimate => Shikimate. Reaction R02413. No gene is listed for this step.
5) Shikimate => Shikimate 3-phosphate. ATP + Shikimate <=> ADP + Shikimate 3-phosphate (R02412, EC 2.7.1.71). Catalysed by shikimate kinase: Dret_0683, Dret_1388.
6) Shikimate 3-phosphate => 5-O-(1-Carboxyvinyl)-3-phosphoshikimate. Phosphoenolpyruvate + Shikimate 3-phosphate <=> Orthophosphate + 5-O-(1-Carboxyvinyl)-3-phosphoshikimate (R03460, EC 2.5.1.19). Catalysed by 3-phosphoshikimate 1-carboxyvinyltransferase: Dret_0117.
7) 5-O-(1-Carboxyvinyl)-3-phosphoshikimate => Chorismate. 5-O-(1-Carboxyvinyl)-3-phosphoshikimate <=> Chorismate + Orthophosphate (R01714, EC 4.2.3.5). Catalysed by chorismate synthase: Dret_2171.

## Isoleucine biosynthesis, pyruvate => 2-oxobutanoate (module M00535, partly present)
1) Pyruvate => (R)-2-Methylmalate. Reaction R07399. No gene is listed for this step.
2) (R)-2-Methylmalate => 2-Methylmaleate. (R)-2-Methylmalate <=> 2-Methylmaleate + H2O (R03896, EC 4.2.1.35). Catalysed by 3-isopropylmalate/(R)-2-methylmalate dehydratase large subunit: Dret_1458; 3-isopropylmalate/(R)-2-methylmalate dehydratase small subunit: Dret_1457.
3) 2-Methylmaleate => D-erythro-3-Methylmalate. 2-Methylmaleate + H2O <=> D-erythro-3-Methylmalate (R03898, EC 4.2.1.35). Catalysed by 3-isopropylmalate/(R)-2-methylmalate dehydratase large subunit: Dret_1458; 3-isopropylmalate/(R)-2-methylmalate dehydratase small subunit: Dret_1457.
4) D-erythro-3-Methylmalate => 2-Oxobutanoate. 2-Oxobutanoate + CO2 + NADH + H+ <=> D-erythro-3-Methylmalate + NAD+ (R00994, EC 1.1.1.85). Catalysed by 3-isopropylmalate dehydrogenase: Dret_1100.

## Formaldehyde assimilation, ribulose monophosphate pathway (module M00345, partly present)
1) D-Ribulose 5-phosphate + Formaldehyde <=> D-arabino-Hex-3-ulose 6-phosphate. Reaction R05338. No gene is listed for this step.
2) D-arabino-Hex-3-ulose 6-phosphate <=> D-Fructose 6-phosphate. Reaction R05339. No gene is listed for this step.
3) D-Fructose 6-phosphate <=> D-Fructose 1,6-bisphosphate. ATP + D-Fructose 6-phosphate <=> ADP + D-Fructose 1,6-bisphosphate (R00756, EC 2.7.1.11). Catalysed by 6-phosphofructokinase 1: Dret_2114.
4) D-Fructose 1,6-bisphosphate <=> D-Glyceraldehyde 3-phosphate. D-Fructose 1,6-bisphosphate <=> Glycerone phosphate + D-Glyceraldehyde 3-phosphate (R01068, EC 4.1.2.13). Catalysed by fructose-bisphosphate aldolase, class II: Dret_1398, Dret_2309; fructose-bisphosphate aldolase, class I: Dret_2454; fructose-bisphosphate aldolase / 2-amino-3,7-dideoxy-D-threo-hept-6-ulosonate synthase: Dret_0114.

## Further reactions
L-Methionine => S-Adenosyl-L-methionine. Orthophosphate + Diphosphate + S-Adenosyl-L-methionine <=> ATP + L-Methionine + H2O (R00177, EC 2.5.1.6). Catalysed by S-adenosylmethionine synthetase: Dret_2300.
O-Phospho-L-homoserine => L-Threonine. O-Phospho-L-homoserine + H2O <=> L-Threonine + Orthophosphate (R01466, EC 4.2.3.1). Catalysed by threonine synthase: Dret_1099.
O-Phospho-L-serine => L-Serine. O-Phospho-L-serine + H2O <=> L-Serine + Orthophosphate (R00582, EC 3.1.3.3). Catalysed by phosphoserine phosphatase: Dret_0264.
Chorismate <=> Prephenate (R01715, EC 5.4.99.5). Catalysed by chorismate mutase / prephenate dehydratase: Dret_0116.
Prephenate => Phenylpyruvate. Prephenate <=> Phenylpyruvate + H2O + CO2 (R01373, EC 4.2.1.51). Catalysed by chorismate mutase / prephenate dehydratase: Dret_0116.
Phenylpyruvate => L-Phenylalanine. L-Phenylalanine + 2-Oxoglutarate <=> Phenylpyruvate + L-Glutamate (R00694, EC 2.6.1.1, 2.6.1.9). Catalysed by aspartate aminotransferase: Dret_0079; histidinol-phosphate aminotransferase: Dret_2197; aspartate aminotransferase: Dret_2027.
3-(4-Hydroxyphenyl)pyruvate => L-Tyrosine. L-Tyrosine + 2-Oxoglutarate <=> 3-(4-Hydroxyphenyl)pyruvate + L-Glutamate (R00734, EC 2.6.1.1, 2.6.1.9). Catalysed by aspartate aminotransferase: Dret_0079; histidinol-phosphate aminotransferase: Dret_2197; aspartate aminotransferase: Dret_2027.
L-Arogenate => L-Phenylalanine. L-Arogenate <=> L-Phenylalanine + H2O + CO2 (R00691, EC 4.2.1.51). Catalysed by chorismate mutase / prephenate dehydratase: Dret_0116.
D-Ribose 5-phosphate => 5-Phospho-alpha-D-ribose 1-diphosphate. ATP + D-Ribose 5-phosphate <=> AMP + 5-Phospho-alpha-D-ribose 1-diphosphate (R01049, EC 2.7.6.1). Catalysed by ribose-phosphate pyrophosphokinase: Dret_0839.
Pyruvate => Oxaloacetate. ATP + Pyruvate + HCO3- <=> ADP + Orthophosphate + Oxaloacetate (R00344, EC 6.4.1.1). Catalysed by pyruvate carboxylase: Dret_0690, Dret_2308.
3-Methyl-2-oxobutanoic acid => alpha-Isopropylmalate. alpha-Isopropylmalate + CoA <=> Acetyl-CoA + 3-Methyl-2-oxobutanoic acid + H2O (R01213, EC 2.3.3.13). Catalysed by 2-isopropylmalate synthase: Dret_1459, Dret_1706.
alpha-Isopropylmalate => (2R,3S)-3-Isopropylmalate. (2R,3S)-3-Isopropylmalate <=> alpha-Isopropylmalate (R10170, EC 4.2.1.33). Catalysed by 3-isopropylmalate/(R)-2-methylmalate dehydratase large subunit: Dret_1458; 3-isopropylmalate/(R)-2-methylmalate dehydratase small subunit: Dret_1457.
(2R,3S)-3-Isopropylmalate => 4-Methyl-2-oxopentanoate. (2R,3S)-3-Isopropylmalate + NAD+ <=> 4-Methyl-2-oxopentanoate + CO2 + NADH + H+ (R10052, EC 1.1.1.85). Catalysed by 3-isopropylmalate dehydrogenase: Dret_1100.
L-Aspartate <=> Oxaloacetate. L-Aspartate + 2-Oxoglutarate <=> Oxaloacetate + L-Glutamate (R00355, EC 2.6.1.1). Catalysed by aspartate aminotransferase: Dret_0079; aspartate aminotransferase: Dret_2027.
L-Glutamate => L-Glutamine. ATP + L-Glutamate + Ammonia <=> ADP + Orthophosphate + L-Glutamine (R00253, EC 6.3.1.2). Catalysed by glutamine synthetase: Dret_2389.
L-Glutamine => L-Glutamate. 2 L-Glutamate + NADP+ <=> L-Glutamine + 2-Oxoglutarate + NADPH + H+ (R00114, EC 1.4.1.13). Catalysed by glutamate synthase (NADPH) large chain: Dret_0232, Dret_1376; glutamate synthase (NADPH) small chain: Dret_0313.
Glycine <=> L-Serine. 5,10-Methylenetetrahydrofolate + Glycine + H2O <=> Tetrahydrofolate + L-Serine (R00945, EC 2.1.2.1). Catalysed by glycine hydroxymethyltransferase: Dret_1418.
L-Serine => Pyruvate. L-Serine <=> Pyruvate + Ammonia (R00220, EC 4.3.1.17). Catalysed by L-serine dehydratase: Dret_2251.
(S)-1-Pyrroline-5-carboxylate => L-Proline. L-Proline + NAD+ <=> (S)-1-Pyrroline-5-carboxylate + NADH + H+ (R01248, EC 1.5.1.2). Catalysed by pyrroline-5-carboxylate reductase: Dret_2165.
O-Phospho-L-serine => L-Cysteine. O-Phospho-L-serine + Hydrogen sulfide <=> L-Cysteine + Orthophosphate (R07274, EC 2.5.1.47). Catalysed by cysteine synthase: Dret_1385.
L-Histidinol => L-Histidine. L-Histidinol + 2 NAD+ + H2O <=> L-Histidine + 2 NADH + 2 H+ (R01158, EC 1.1.1.23). Catalysed by histidinol dehydrogenase: Dret_1370.
L-Leucine <=> 4-Methyl-2-oxopentanoate. L-Leucine + 2-Oxoglutarate <=> 4-Methyl-2-oxopentanoate + L-Glutamate (R01090, EC 2.6.1.42). Catalysed by branched-chain amino acid aminotransferase: Dret_0505, Dret_1107.

## Modules complete in this genome
Lysine biosynthesis, DAP aminotransferase pathway, aspartate => lysine (M00527)
Valine/isoleucine biosynthesis, pyruvate => valine / 2-oxobutanoate => isoleucine (M00019)
Cysteine biosynthesis, serine => cysteine (M00021)
Tryptophan biosynthesis, chorismate => tryptophan (M00023)
Ornithine biosynthesis, glutamate => ornithine (M00028)
Citrate cycle, first carbon oxidation, oxaloacetate => 2-oxoglutarate (M00010)
Glycolysis, core module involving three-carbon compounds (M00002)
PRPP biosynthesis, ribose-5P => PRPP (M00005)
Pentose phosphate pathway, non-oxidative phase, fructose-6P => ribose-5P (M00007)
Proline biosynthesis, glutamate => proline (M00015)
Leucine biosynthesis, 2-oxoisovalerate => 2-oxoisocaproate (M00432)
Arginine biosynthesis, ornithine => arginine (M00844)
